One subsystem of Gut microbiome atlas model msp_0268, a genome-scale metabolic model of Blautia sp. N6H1-15 (metagenomic species pangenome msp_0268): 27 reactions.
The model file names no subsystems; reactions are grouped by the subsystem or pathway that their identifiers have in BiGG, VMH, KEGG or MetaCyc, so a group may be only a fragment of its pathway.

1. Acetyl-CoA:carbon-dioxide ligase (ADP-forming), EC 6.4.1.2
   ATP + Acetyl-CoA + H2CO3 ⇌ ADP + Phosphate + H+ + Malonyl-CoA  (cytosol)

2. malonyl-ACP:[acyl-carrier-protein] transferase, EC 2.3.1.0, 2.3.1.39, 2.3.1.85, 2.3.1.86
   Malonyl-CoA + ACP ⇌ CoA + Malonyl-acyl-carrierprotein-  (cytosol)

3. Octanoyl-[acyl-carrier protein]:malonyl-[acyl-carrier-protein], EC 2.3.1.41, 2.3.1.85, 2.3.1.86, 2.3.1.179, 2.3.1.180
   H+ + Octanoyl-ACP + Malonyl-acyl-carrierprotein- → CO2 + 3-oxodecanoyl-acp + ACP  (cytosol)

4. (3R)-3-Hydroxydecanoyl-[acyl-carrier-protein]:NADP+ oxidoreductase, EC 1.1.1.100, 2.3.1.85, 2.3.1.86
   NADPH + H+ + 3-oxodecanoyl-acp → NADP + (R)-3-Hydroxydecanoyl-[acyl-carrier protein]  (cytosol)

5. Tetradecanoyl-[acyl-carrier protein]:malonyl-[acyl-carrier-protein], EC 2.3.1.41, 2.3.1.85, 2.3.1.86, 2.3.1.179, 2.3.1.180
   H+ + Myristoyl-ACP + Malonyl-acyl-carrierprotein- → CO2 + 3-oxohexadecanoyl-acp + ACP  (cytosol)

6. (3R)-3-Hydroxypalmitoyl-[acyl-carrier-protein]:NADP+ oxidoreductase, EC 1.1.1.100, 2.3.1.85, 2.3.1.86
   NADPH + H+ + 3-oxohexadecanoyl-acp → NADP + R-3-hydroxypalmitoyl-acyl-carrierprotein-  (cytosol)

7. dodecanoyl-[acyl-carrier-protein]:malonyl-[acyl-carrier-protein], EC 2.3.1.41, 2.3.1.85, 2.3.1.86, 2.3.1.179, 2.3.1.180
   H+ + Dodecanoyl-ACP + Malonyl-acyl-carrierprotein- → CO2 + 3-oxotetradecanoyl-acp + ACP  (cytosol)

8. (3R)-3-Hydroxytetradecanoyl-[acyl-carrier-protein]:NADP+, EC 1.1.1.100, 2.3.1.85, 2.3.1.86
   NADPH + H+ + 3-oxotetradecanoyl-acp → NADP + HMA  (cytosol)

9. butyryl-[acyl-carrier protein]:malonyl-[acyl-carrier-protein], EC 2.3.1.41, 2.3.1.85, 2.3.1.86, 2.3.1.179, 2.3.1.180
   H+ + Butyryl-ACP + Malonyl-acyl-carrierprotein- → CO2 + 3-Oxohexanoyl-[acp] + ACP  (cytosol)

10. (3R)-3-Hydroxyhexanoyl-[acyl-carrier-protein]:NADP+ oxidoreductase, EC 1.1.1.100, 2.3.1.85, 2.3.1.86
   NADPH + H+ + 3-Oxohexanoyl-[acp] → NADP + D-3-Hydroxyhexanoyl-[acp]  (cytosol)

11. Acyl-[acyl-carrier-protein]:malonyl-[acyl-carrier-protein], EC 2.3.1.41, 2.3.1.85, 2.3.1.86, 2.3.1.179, 2.3.1.180
   H+ + Malonyl-acyl-carrierprotein- + Acetyl-ACP → CO2 + Acetoacetyl-ACP + ACP  (cytosol)

12. (3R)-3-Hydroxybutanoyl-[acyl-carrier protein]:NADP+ oxidoreductase, EC 1.1.1.100, 2.3.1.85, 2.3.1.86
   NADP + (R)-3-Hydroxybutanoyl-[acyl-carrier protein] ⇌ NADPH + H+ + Acetoacetyl-ACP  (cytosol)

13. Decanoyl-[acyl-carrier protein]:malonyl-[acyl-carrier-protein], EC 2.3.1.41, 2.3.1.85, 2.3.1.86, 2.3.1.179, 2.3.1.180
   H+ + Decanoyl-ACP + Malonyl-acyl-carrierprotein- → CO2 + 3-oxododecanoyl-acp + ACP  (cytosol)

14. (3R)-3-Hydroxydodecanoyl-[acyl-carrier-protein]:NADP+ oxidoreductase, EC 1.1.1.100, 2.3.1.85, 2.3.1.86
   NADPH + H+ + 3-oxododecanoyl-acp → NADP + D-3-Hydroxydodecanoyl-[acp]  (cytosol)

15. hexanoyl-[acyl-carrier protein]:malonyl-[acyl-carrier-protein], EC 2.3.1.41, 2.3.1.85, 2.3.1.86, 2.3.1.179, 2.3.1.180
   H+ + Hexanoyl-ACP + Malonyl-acyl-carrierprotein- → CO2 + 3-oxooctanoyl-acp + ACP  (cytosol)

16. (3R)-3-Hydroxyoctanoyl-[acyl-carrier-protein]:NADP+ oxidoreductase, EC 1.1.1.100, 2.3.1.85, 2.3.1.86
   NADPH + H+ + 3-oxooctanoyl-acp → NADP + (R)-3-Hydroxyoctanoyl-[acyl-carrier protein]  (cytosol)

17. Butyryl-[acyl-carrier protein]:malonyl-CoA, EC 1.3.1.9, 2.3.1.86
   NADH + H+ + But-2-enoyl-[acyl-carrier protein] → NAD + Butyryl-ACP  (cytosol)

18. Tetradecanoyl-[acyl-carrier protein]:malonyl-CoA, EC 1.3.1.9, 2.3.1.86
   NADH + H+ + (2E)-Tetradecenoyl-[acp] → NAD + Myristoyl-ACP  (cytosol)

19. Dodecanoyl-[acyl-carrier protein]:malonyl-CoA, EC 1.3.1.9, 2.3.1.86
   NADH + H+ + (2E)-Dodecenoyl-[acp] → NAD + Dodecanoyl-ACP  (cytosol)

20. Dodecanoyl-[acyl-carrier-protein] hydrolase, EC 3.1.2.21, 3.1.2.14
   H2O + Dodecanoyl-ACP → H+ + ddca + ACP  (cytosol)

21. Octanoyl-[acyl-carrier protein]:malonyl-CoA, EC 1.3.1.9, 2.3.1.86
   NADH + H+ + (2E)-Octenoyl-[acp] → NAD + Octanoyl-ACP  (cytosol)

22. fatty-acyl-ACP hydrolase, EC 3.1.2.14, 3.1.2.-
   H2O + Octanoyl-ACP → H+ + octanoate + ACP  (cytosol)

23. Hexanoyl-[acyl-carrier protein]:malonyl-CoA, EC 1.3.1.9, 2.3.1.86
   NADH + H+ + (2E)-Hexenoyl-[acp] → NAD + Hexanoyl-ACP  (cytosol)

24. Decanoyl-[acyl-carrier protein]:malonyl-CoA, EC 1.3.1.9, 2.3.1.86
   NADH + H+ + (2E)-Decenoyl-[acp] → NAD + Decanoyl-ACP  (cytosol)

25. fatty-acyl-ACP hydrolase, EC 3.1.2.14, 3.1.2.-
   H2O + Decanoyl-ACP → H+ + Decanoate + ACP  (cytosol)

26. Hexadecanoyl-[acyl-carrier protein]:malonyl-CoA, EC 1.3.1.9, 2.3.1.86
   NADH + H+ + (2E)-Hexadecenoyl-[acp] → NAD + hexadecanoyl-acp  (cytosol)

27. 3oxoacyl-acp reductase (c18:0), EC 1.1.1.100
   NADPH + H+ + 3-Oxostearoyl-[acp] → NADP + 3-Hydroxystearoyl-[acp]  (cytosol)

Subsystem: Fatty acid biosynthesis